# 1,6-Anhydro-N-acetylmuramic Acid Recycling (SMP0692468)

Organism: Prevotella buccae ATCC 33574
Category: Metabolite Pathway / Metabolic
Propagated by homology from SMP0002076

## Description
Most bacteria, including Escherichia coli, are composed of murein which protects and stabilizes the cell wall. Over half of the murein is broken down by Escherichia coli and recycled for the next generation. The main muropeptide is GlcNAc-anhydro-N-acetylmuramic acid (anhMurNAc)-l-Ala-γ-d-Glu-meso-Dap-d-Ala which enters the cytoplasm by AmpG protein. The peptide is then released from the muropeptide. 1,6-Anhydro-N-acetylmuramic acid (anhMurNAc) is recycled by its conversion to N-acetylglucosamine-phosphate (GlcNAc-P). The sugar is phosphorylated by anhydro-N-acetylmuramic acid kinase (AnmK) to produce MurNAc-P. Etherase cleaves MurNAc-P to produce N-acetyl-D-glucosamine 6-phosphate. The product can undergo further degradation or be recycled into peptidoglycan monomers. The pathway's final product is a peptidoglycan biosynthesis precursor, UDP-N-acetyl-α-D-muramate. The enzyme muropeptide ligase (mpl), attaches the recovered Ala-Glu-DAP tripeptide to the precursor UDP-N-acetyl-α-D-muramate to return to the peptide to the peptidoglycan biosynthetic pathway to synthesize the cell wall.